Riboflavin metabolism in Saccharomyces cerevisiae S288C
Subsystem of Model Exported from COBRA Toolbox (hongzhonglu/yeast_GEM_multi_omics_analysis), a genome-scale metabolic model of Saccharomyces cerevisiae S288C. It holds 10 reactions and 12 genes.

1. 3,4-dihydroxy-2-butanone-4-phosphate synthase
   D-ribulose 5-phosphate -> 2-hydroxy-3-oxobutyl phosphate + formate + H+  (cytoplasm)
   Genes: RIB3 [YDR487C]

2. riboflavin synthase
   2-hydroxy-3-oxobutyl phosphate + 5-amino-6-(D-ribitylamino)uracil -> 6,7-dimethyl-8-(1-D-ribityl)lumazine + H+ + 2 H2O + phosphate  (cytoplasm)
   Genes: RIB4 [YOL143C]
   Note: model.S(601,738) curated (PR #222)

3. riboflavin synthase
   2 6,7-dimethyl-8-(1-D-ribityl)lumazine + H+ -> 5-amino-6-(D-ribitylamino)uracil + riboflavin  (cytoplasm)
   Genes: RIB5 [YBR256C]
   Note: model.S(601,739) curated (PR #222)

4. riboflavin-5-phosphate phosphohydrolase
   FMN + H2O <-> phosphate + riboflavin  (cytoplasm)
   Genes: DIA3 [YDL024C]
   Note: added after new annotation (PR #142)

5. acid phosphatase (secreted)
   FMN + H2O -> phosphate + riboflavin  (cytoplasm)
   Genes: PHO5 [YBR093C] or PHO11 [YAR071W] or PHO3 [YBR092C] or PHO12 [YHR215W]

6. FMN adenylyltransferase
   ATP + FMN + H+ -> diphosphate + FAD  (cytoplasm)
   Genes: FAD1 [YDL045C]

7. GTP cyclohydrolase II
   GTP + 3 H2O -> 2,5-diamino-4-hydroxy-6-(5-phosphoribosylamino)pyrimidine + diphosphate + formate + 2 H+  (cytoplasm)
   Genes: RIB1 [YBL033C]

8. 2,5-diamino-6-ribosylamino-4(3H)-pyrimidinone 5'-phosphate reductase (NADPH)
   2,5-diamino-4-hydroxy-6-(5-phosphoribosylamino)pyrimidine + H+ + NADPH -> 2,5-diamino-6-(5-phosphono)ribitylamino-4(3H)-pyrimidinone + NADP(+)  (cytoplasm)
   Genes: RIB7 [YBR153W]

9. 2,5-diamino-6-ribitylamino-4(3H)-pyrimidinone 5'-phosphate deaminase
   2,5-diamino-6-(5-phosphono)ribitylamino-4(3H)-pyrimidinone + H+ + H2O -> 5-amino-6-(5-phosphoribitylamino)uracil + ammonium  (cytoplasm)
   Genes: RIB2 [YOL066C]
   Note: KEGG ID curated (PR #220)

10. pyrimidine phosphatase
   5-amino-6-(5-phosphoribitylamino)uracil + H2O -> 5-amino-6-(D-ribitylamino)uracil + phosphate  (cytoplasm)